Organism: Homo sapiens
Location: Membrane; Multi-pass membrane protein (Probable)
General function: Involved in ion channel activity
Specific function: Thought to form a receptor-activated non-selective calcium permeant cation channel. Probably is operated by a phosphatidylinositol second messenger system activated by receptor tyrosine kinases or G-protein coupled receptors. Activated by diacylglycerol (DAG). May also be activated by intracellular calcium store depletion
Domains: Ion_trans (PF00520), TRP_2 (PF08344)

## Associated metabolites
Calcium; DG(14:0/14:0/0:0); DG(14:0/14:1(9Z)/0:0); DG(14:0/15:0/0:0); DG(14:0/16:0/0:0); DG(14:0/16:1(9Z)/0:0); DG(14:0/18:0/0:0); DG(14:0/18:1(11Z)/0:0); DG(14:0/18:1(9Z)/0:0); DG(14:0/18:2(9Z,12Z)/0:0); DG(14:0/18:3(6Z,9Z,12Z)/0:0); DG(14:0/18:3(9Z,12Z,15Z)/0:0); DG(14:0/18:4(6Z,9Z,12Z,15Z)/0:0); DG(14:0/20:0/0:0); DG(14:0/20:1(11Z)/0:0); DG(14:0/20:2(11Z,14Z)/0:0); DG(14:0/20:3(5Z,8Z,11Z)/0:0); DG(14:0/20:3(8Z,11Z,14Z)/0:0); DG(14:0/20:4(5Z,8Z,11Z,14Z)/0:0); DG(14:0/20:4(8Z,11Z,14Z,17Z)/0:0); DG(14:0/20:5(5Z,8Z,11Z,14Z,17Z)/0:0); DG(14:0/22:0/0:0); DG(14:0/22:1(13Z)/0:0); DG(14:0/22:2(13Z,16Z)/0:0); DG(14:0/22:4(7Z,10Z,13Z,16Z)/0:0); DG(14:0/22:5(4Z,7Z,10Z,13Z,16Z)/0:0); DG(14:0/22:5(7Z,10Z,13Z,16Z,19Z)/0:0); DG(14:0/22:6(4Z,7Z,10Z,13Z,16Z,19Z)/0:0); DG(14:0/24:0/0:0); DG(14:0/24:1(15Z)/0:0); DG(14:1(9Z)/14:0/0:0); DG(14:1(9Z)/14:1(9Z)/0:0); DG(14:1(9Z)/15:0/0:0); DG(14:1(9Z)/16:0/0:0); DG(14:1(9Z)/16:1(9Z)/0:0); DG(14:1(9Z)/18:0/0:0); DG(14:1(9Z)/18:1(11Z)/0:0); DG(14:1(9Z)/18:1(9Z)/0:0); DG(14:1(9Z)/18:2(9Z,12Z)/0:0); DG(14:1(9Z)/18:3(6Z,9Z,12Z)/0:0); DG(14:1(9Z)/18:3(9Z,12Z,15Z)/0:0); DG(14:1(9Z)/18:4(6Z,9Z,12Z,15Z)/0:0); DG(14:1(9Z)/20:0/0:0); DG(14:1(9Z)/20:1(11Z)/0:0); DG(14:1(9Z)/20:2(11Z,14Z)/0:0); DG(14:1(9Z)/20:3(5Z,8Z,11Z)/0:0); DG(14:1(9Z)/20:3(8Z,11Z,14Z)/0:0); DG(14:1(9Z)/20:4(5Z,8Z,11Z,14Z)/0:0); DG(14:1(9Z)/20:4(8Z,11Z,14Z,17Z)/0:0); DG(14:1(9Z)/20:5(5Z,8Z,11Z,14Z,17Z)/0:0); DG(14:1(9Z)/22:0/0:0); DG(14:1(9Z)/22:1(13Z)/0:0); DG(14:1(9Z)/22:2(13Z,16Z)/0:0); DG(14:1(9Z)/22:4(7Z,10Z,13Z,16Z)/0:0); DG(14:1(9Z)/22:5(4Z,7Z,10Z,13Z,16Z)/0:0); DG(14:1(9Z)/22:5(7Z,10Z,13Z,16Z,19Z)/0:0); DG(14:1(9Z)/22:6(4Z,7Z,10Z,13Z,16Z,19Z)/0:0); DG(14:1(9Z)/24:0/0:0); DG(14:1(9Z)/24:1(15Z)/0:0); DG(15:0/14:0/0:0); DG(15:0/14:1(9Z)/0:0); DG(15:0/15:0/0:0); DG(15:0/16:0/0:0); DG(15:0/16:1(9Z)/0:0); DG(15:0/18:0/0:0); DG(15:0/18:1(11Z)/0:0); DG(15:0/18:1(9Z)/0:0); DG(15:0/18:2(9Z,12Z)/0:0); DG(15:0/18:3(6Z,9Z,12Z)/0:0); DG(15:0/18:3(9Z,12Z,15Z)/0:0); DG(15:0/18:4(6Z,9Z,12Z,15Z)/0:0); DG(15:0/20:0/0:0); DG(15:0/20:1(11Z)/0:0); DG(15:0/20:2(11Z,14Z)/0:0); DG(15:0/20:3(5Z,8Z,11Z)/0:0); DG(15:0/20:3(8Z,11Z,14Z)/0:0); DG(15:0/20:4(5Z,8Z,11Z,14Z)/0:0); DG(15:0/20:4(8Z,11Z,14Z,17Z)/0:0); DG(15:0/20:5(5Z,8Z,11Z,14Z,17Z)/0:0); DG(15:0/22:0/0:0); DG(15:0/22:1(13Z)/0:0); DG(15:0/22:2(13Z,16Z)/0:0); DG(15:0/22:4(7Z,10Z,13Z,16Z)/0:0); DG(15:0/22:5(4Z,7Z,10Z,13Z,16Z)/0:0); DG(15:0/22:5(7Z,10Z,13Z,16Z,19Z)/0:0); DG(15:0/22:6(4Z,7Z,10Z,13Z,16Z,19Z)/0:0); DG(15:0/24:0/0:0); DG(15:0/24:1(15Z)/0:0); DG(16:0/14:0/0:0); DG(16:0/14:1(9Z)/0:0); DG(16:0/15:0/0:0); DG(16:0/16:0/0:0); DG(16:0/16:1(9Z)/0:0); DG(16:0/18:0/0:0); DG(16:0/18:1(11Z)/0:0); DG(16:0/18:1(9Z)/0:0); DG(16:0/18:2(9Z,12Z)/0:0); DG(16:0/18:3(6Z,9Z,12Z)/0:0); DG(16:0/18:3(9Z,12Z,15Z)/0:0); DG(16:0/18:4(6Z,9Z,12Z,15Z)/0:0); DG(16:0/20:0/0:0); DG(16:0/20:1(11Z)/0:0); DG(16:0/20:2(11Z,14Z)/0:0); DG(16:0/20:3(5Z,8Z,11Z)/0:0); DG(16:0/20:3(8Z,11Z,14Z)/0:0); DG(16:0/20:4(5Z,8Z,11Z,14Z)/0:0); DG(16:0/20:4(8Z,11Z,14Z,17Z)/0:0); DG(16:0/20:5(5Z,8Z,11Z,14Z,17Z)/0:0); DG(16:0/22:0/0:0); DG(16:0/22:1(13Z)/0:0); DG(16:0/22:2(13Z,16Z)/0:0); DG(16:0/22:4(7Z,10Z,13Z,16Z)/0:0); DG(16:0/22:5(4Z,7Z,10Z,13Z,16Z)/0:0); DG(16:0/22:5(7Z,10Z,13Z,16Z,19Z)/0:0); DG(16:0/22:6(4Z,7Z,10Z,13Z,16Z,19Z)/0:0); DG(16:0/24:0/0:0); DG(16:0/24:1(15Z)/0:0); DG(16:1(9Z)/14:0/0:0); DG(16:1(9Z)/14:1(9Z)/0:0); DG(16:1(9Z)/15:0/0:0); DG(16:1(9Z)/16:0/0:0); DG(16:1(9Z)/16:1(9Z)/0:0); DG(16:1(9Z)/18:0/0:0); DG(16:1(9Z)/18:1(11Z)/0:0); DG(16:1(9Z)/18:1(9Z)/0:0); DG(16:1(9Z)/18:2(9Z,12Z)/0:0); DG(16:1(9Z)/18:3(6Z,9Z,12Z)/0:0); DG(16:1(9Z)/18:3(9Z,12Z,15Z)/0:0); DG(16:1(9Z)/18:4(6Z,9Z,12Z,15Z)/0:0); DG(16:1(9Z)/20:0/0:0); DG(16:1(9Z)/20:1(11Z)/0:0); DG(16:1(9Z)/20:2(11Z,14Z)/0:0); DG(16:1(9Z)/20:3(5Z,8Z,11Z)/0:0); DG(16:1(9Z)/20:3(8Z,11Z,14Z)/0:0); DG(16:1(9Z)/20:4(5Z,8Z,11Z,14Z)/0:0); DG(16:1(9Z)/20:4(8Z,11Z,14Z,17Z)/0:0); DG(16:1(9Z)/20:5(5Z,8Z,11Z,14Z,17Z)/0:0); DG(16:1(9Z)/22:0/0:0); DG(16:1(9Z)/22:1(13Z)/0:0); DG(16:1(9Z)/22:2(13Z,16Z)/0:0); DG(16:1(9Z)/22:4(7Z,10Z,13Z,16Z)/0:0); DG(16:1(9Z)/22:5(4Z,7Z,10Z,13Z,16Z)/0:0); DG(16:1(9Z)/22:5(7Z,10Z,13Z,16Z,19Z)/0:0); DG(16:1(9Z)/22:6(4Z,7Z,10Z,13Z,16Z,19Z)/0:0); DG(16:1(9Z)/24:0/0:0); DG(16:1(9Z)/24:1(15Z)/0:0); DG(18:0/14:0/0:0); DG(18:0/14:1(9Z)/0:0); DG(18:0/15:0/0:0); DG(18:0/16:0/0:0); DG(18:0/16:1(9Z)/0:0); DG(18:0/18:0/0:0); DG(18:0/18:1(11Z)/0:0); DG(18:0/18:1(9Z)/0:0); DG(18:0/18:2(9Z,12Z)/0:0); DG(18:0/18:3(6Z,9Z,12Z)/0:0); DG(18:0/18:3(9Z,12Z,15Z)/0:0); DG(18:0/18:4(6Z,9Z,12Z,15Z)/0:0); DG(18:0/20:0/0:0); DG(18:0/20:1(11Z)/0:0); DG(18:0/20:2(11Z,14Z)/0:0); DG(18:0/20:3(5Z,8Z,11Z)/0:0); DG(18:0/20:3(8Z,11Z,14Z)/0:0); DG(18:0/20:4(5Z,8Z,11Z,14Z)/0:0); DG(18:0/20:4(8Z,11Z,14Z,17Z)/0:0); DG(18:0/20:5(5Z,8Z,11Z,14Z,17Z)/0:0); DG(18:0/22:0/0:0); DG(18:0/22:1(13Z)/0:0); DG(18:0/22:2(13Z,16Z)/0:0); DG(18:0/22:4(7Z,10Z,13Z,16Z)/0:0); DG(18:0/22:5(4Z,7Z,10Z,13Z,16Z)/0:0); DG(18:0/22:5(7Z,10Z,13Z,16Z,19Z)/0:0); DG(18:0/22:6(4Z,7Z,10Z,13Z,16Z,19Z)/0:0); DG(18:0/24:0/0:0); DG(18:0/24:1(15Z)/0:0); DG(18:1(11Z)/14:0/0:0); DG(18:1(11Z)/14:1(9Z)/0:0); DG(18:1(11Z)/15:0/0:0); DG(18:1(11Z)/16:0/0:0); DG(18:1(11Z)/16:1(9Z)/0:0); DG(18:1(11Z)/18:0/0:0); DG(18:1(11Z)/18:1(11Z)/0:0); DG(18:1(11Z)/18:1(9Z)/0:0); DG(18:1(11Z)/18:2(9Z,12Z)/0:0); DG(18:1(11Z)/18:3(6Z,9Z,12Z)/0:0); DG(18:1(11Z)/18:3(9Z,12Z,15Z)/0:0); DG(18:1(11Z)/18:4(6Z,9Z,12Z,15Z)/0:0); DG(18:1(11Z)/20:0/0:0); DG(18:1(11Z)/20:1(11Z)/0:0); DG(18:1(11Z)/20:2(11Z,14Z)/0:0); DG(18:1(11Z)/20:3(5Z,8Z,11Z)/0:0); DG(18:1(11Z)/20:3(8Z,11Z,14Z)/0:0); DG(18:1(11Z)/20:4(5Z,8Z,11Z,14Z)/0:0); DG(18:1(11Z)/20:4(8Z,11Z,14Z,17Z)/0:0); DG(18:1(11Z)/20:5(5Z,8Z,11Z,14Z,17Z)/0:0); DG(18:1(11Z)/22:0/0:0); DG(18:1(11Z)/22:1(13Z)/0:0); DG(18:1(11Z)/22:2(13Z,16Z)/0:0); DG(18:1(11Z)/22:4(7Z,10Z,13Z,16Z)/0:0); DG(18:1(11Z)/22:5(4Z,7Z,10Z,13Z,16Z)/0:0); DG(18:1(11Z)/22:5(7Z,10Z,13Z,16Z,19Z)/0:0); DG(18:1(11Z)/22:6(4Z,7Z,10Z,13Z,16Z,19Z)/0:0); DG(18:1(11Z)/24:0/0:0); DG(18:1(11Z)/24:1(15Z)/0:0); DG(18:1(9Z)/14:0/0:0); DG(18:1(9Z)/14:1(9Z)/0:0); DG(18:1(9Z)/15:0/0:0); DG(18:1(9Z)/16:0/0:0); DG(18:1(9Z)/16:1(9Z)/0:0); DG(18:1(9Z)/18:0/0:0); DG(18:1(9Z)/18:1(11Z)/0:0); DG(18:1(9Z)/18:1(9Z)/0:0); DG(18:1(9Z)/18:2(9Z,12Z)/0:0); DG(18:1(9Z)/18:3(6Z,9Z,12Z)/0:0); DG(18:1(9Z)/18:3(9Z,12Z,15Z)/0:0); DG(18:1(9Z)/18:4(6Z,9Z,12Z,15Z)/0:0); DG(18:1(9Z)/20:0/0:0); DG(18:1(9Z)/20:1(11Z)/0:0); DG(18:1(9Z)/20:2(11Z,14Z)/0:0); DG(18:1(9Z)/20:3(5Z,8Z,11Z)/0:0); DG(18:1(9Z)/20:3(8Z,11Z,14Z)/0:0); DG(18:1(9Z)/20:4(5Z,8Z,11Z,14Z)/0:0); DG(18:1(9Z)/20:4(8Z,11Z,14Z,17Z)/0:0); DG(18:1(9Z)/20:5(5Z,8Z,11Z,14Z,17Z)/0:0); DG(18:1(9Z)/22:0/0:0); DG(18:1(9Z)/22:1(13Z)/0:0); DG(18:1(9Z)/22:2(13Z,16Z)/0:0); DG(18:1(9Z)/22:4(7Z,10Z,13Z,16Z)/0:0); DG(18:1(9Z)/22:5(4Z,7Z,10Z,13Z,16Z)/0:0); DG(18:1(9Z)/22:5(7Z,10Z,13Z,16Z,19Z)/0:0); DG(18:1(9Z)/22:6(4Z,7Z,10Z,13Z,16Z,19Z)/0:0); DG(18:1(9Z)/24:0/0:0); DG(18:1(9Z)/24:1(15Z)/0:0); DG(18:2(9Z,12Z)/14:0/0:0); DG(18:2(9Z,12Z)/14:1(9Z)/0:0); DG(18:2(9Z,12Z)/15:0/0:0); DG(18:2(9Z,12Z)/16:0/0:0); DG(18:2(9Z,12Z)/16:1(9Z)/0:0); DG(18:2(9Z,12Z)/18:0/0:0); DG(18:2(9Z,12Z)/18:1(11Z)/0:0); DG(18:2(9Z,12Z)/18:1(9Z)/0:0); DG(18:2(9Z,12Z)/18:2(9Z,12Z)/0:0); DG(18:2(9Z,12Z)/18:3(6Z,9Z,12Z)/0:0); DG(18:2(9Z,12Z)/18:3(9Z,12Z,15Z)/0:0); DG(18:2(9Z,12Z)/18:4(6Z,9Z,12Z,15Z)/0:0); DG(18:2(9Z,12Z)/20:0/0:0); DG(18:2(9Z,12Z)/20:1(11Z)/0:0); DG(18:2(9Z,12Z)/20:2(11Z,14Z)/0:0); DG(18:2(9Z,12Z)/20:3(5Z,8Z,11Z)/0:0); DG(18:2(9Z,12Z)/20:3(8Z,11Z,14Z)/0:0); DG(18:2(9Z,12Z)/20:4(5Z,8Z,11Z,14Z)/0:0); DG(18:2(9Z,12Z)/20:4(8Z,11Z,14Z,17Z)/0:0); DG(18:2(9Z,12Z)/20:5(5Z,8Z,11Z,14Z,17Z)/0:0); DG(18:2(9Z,12Z)/22:0/0:0); DG(18:2(9Z,12Z)/22:1(13Z)/0:0); DG(18:2(9Z,12Z)/22:2(13Z,16Z)/0:0); DG(18:2(9Z,12Z)/22:4(7Z,10Z,13Z,16Z)/0:0); DG(18:2(9Z,12Z)/22:5(4Z,7Z,10Z,13Z,16Z)/0:0); DG(18:2(9Z,12Z)/22:5(7Z,10Z,13Z,16Z,19Z)/0:0); DG(18:2(9Z,12Z)/22:6(4Z,7Z,10Z,13Z,16Z,19Z)/0:0); DG(18:2(9Z,12Z)/24:0/0:0); DG(18:2(9Z,12Z)/24:1(15Z)/0:0); DG(18:3(6Z,9Z,12Z)/14:0/0:0); DG(18:3(6Z,9Z,12Z)/14:1(9Z)/0:0); DG(18:3(6Z,9Z,12Z)/15:0/0:0); DG(18:3(6Z,9Z,12Z)/16:0/0:0); DG(18:3(6Z,9Z,12Z)/16:1(9Z)/0:0); DG(18:3(6Z,9Z,12Z)/18:0/0:0); DG(18:3(6Z,9Z,12Z)/18:1(11Z)/0:0); DG(18:3(6Z,9Z,12Z)/18:1(9Z)/0:0); DG(18:3(6Z,9Z,12Z)/18:2(9Z,12Z)/0:0); DG(18:3(6Z,9Z,12Z)/18:3(6Z,9Z,12Z)/0:0); DG(18:3(6Z,9Z,12Z)/18:3(9Z,12Z,15Z)/0:0); DG(18:3(6Z,9Z,12Z)/18:4(6Z,9Z,12Z,15Z)/0:0); DG(18:3(6Z,9Z,12Z)/20:0/0:0); DG(18:3(6Z,9Z,12Z)/20:1(11Z)/0:0); DG(18:3(6Z,9Z,12Z)/20:2(11Z,14Z)/0:0); DG(18:3(6Z,9Z,12Z)/20:3(5Z,8Z,11Z)/0:0); DG(18:3(6Z,9Z,12Z)/20:3(8Z,11Z,14Z)/0:0); DG(18:3(6Z,9Z,12Z)/20:4(5Z,8Z,11Z,14Z)/0:0); DG(18:3(6Z,9Z,12Z)/20:4(8Z,11Z,14Z,17Z)/0:0); DG(18:3(6Z,9Z,12Z)/20:5(5Z,8Z,11Z,14Z,17Z)/0:0); DG(18:3(6Z,9Z,12Z)/22:0/0:0); DG(18:3(6Z,9Z,12Z)/22:1(13Z)/0:0); DG(18:3(6Z,9Z,12Z)/22:2(13Z,16Z)/0:0); DG(18:3(6Z,9Z,12Z)/22:4(7Z,10Z,13Z,16Z)/0:0); DG(18:3(6Z,9Z,12Z)/22:5(4Z,7Z,10Z,13Z,16Z)/0:0); DG(18:3(6Z,9Z,12Z)/22:5(7Z,10Z,13Z,16Z,19Z)/0:0); DG(18:3(6Z,9Z,12Z)/22:6(4Z,7Z,10Z,13Z,16Z,19Z)/0:0); DG(18:3(6Z,9Z,12Z)/24:0/0:0); DG(18:3(6Z,9Z,12Z)/24:1(15Z)/0:0); DG(18:3(9Z,12Z,15Z)/14:0/0:0); DG(18:3(9Z,12Z,15Z)/14:1(9Z)/0:0); DG(18:3(9Z,12Z,15Z)/15:0/0:0); DG(18:3(9Z,12Z,15Z)/16:0/0:0); DG(18:3(9Z,12Z,15Z)/16:1(9Z)/0:0); DG(18:3(9Z,12Z,15Z)/18:0/0:0); DG(18:3(9Z,12Z,15Z)/18:1(11Z)/0:0); DG(18:3(9Z,12Z,15Z)/18:1(9Z)/0:0); DG(18:3(9Z,12Z,15Z)/18:2(9Z,12Z)/0:0); DG(18:3(9Z,12Z,15Z)/18:3(6Z,9Z,12Z)/0:0); DG(18:3(9Z,12Z,15Z)/18:3(9Z,12Z,15Z)/0:0); DG(18:3(9Z,12Z,15Z)/18:4(6Z,9Z,12Z,15Z)/0:0); DG(18:3(9Z,12Z,15Z)/20:0/0:0); DG(18:3(9Z,12Z,15Z)/20:1(11Z)/0:0); DG(18:3(9Z,12Z,15Z)/20:2(11Z,14Z)/0:0); DG(18:3(9Z,12Z,15Z)/20:3(5Z,8Z,11Z)/0:0); DG(18:3(9Z,12Z,15Z)/20:3(8Z,11Z,14Z)/0:0); DG(18:3(9Z,12Z,15Z)/20:4(5Z,8Z,11Z,14Z)/0:0); DG(18:3(9Z,12Z,15Z)/20:4(8Z,11Z,14Z,17Z)/0:0); DG(18:3(9Z,12Z,15Z)/20:5(5Z,8Z,11Z,14Z,17Z)/0:0); DG(18:3(9Z,12Z,15Z)/22:0/0:0); DG(18:3(9Z,12Z,15Z)/22:1(13Z)/0:0); DG(18:3(9Z,12Z,15Z)/22:2(13Z,16Z)/0:0); DG(18:3(9Z,12Z,15Z)/22:4(7Z,10Z,13Z,16Z)/0:0); DG(18:3(9Z,12Z,15Z)/22:5(4Z,7Z,10Z,13Z,16Z)/0:0); DG(18:3(9Z,12Z,15Z)/22:5(7Z,10Z,13Z,16Z,19Z)/0:0); DG(18:3(9Z,12Z,15Z)/22:6(4Z,7Z,10Z,13Z,16Z,19Z)/0:0); DG(18:3(9Z,12Z,15Z)/24:0/0:0); DG(18:3(9Z,12Z,15Z)/24:1(15Z)/0:0); DG(18:4(6Z,9Z,12Z,15Z)/14:0/0:0); DG(18:4(6Z,9Z,12Z,15Z)/14:1(9Z)/0:0); DG(18:4(6Z,9Z,12Z,15Z)/15:0/0:0); DG(18:4(6Z,9Z,12Z,15Z)/16:0/0:0); DG(18:4(6Z,9Z,12Z,15Z)/16:1(9Z)/0:0); DG(18:4(6Z,9Z,12Z,15Z)/18:0/0:0); DG(18:4(6Z,9Z,12Z,15Z)/18:1(11Z)/0:0); DG(18:4(6Z,9Z,12Z,15Z)/18:1(9Z)/0:0); DG(18:4(6Z,9Z,12Z,15Z)/18:2(9Z,12Z)/0:0); DG(18:4(6Z,9Z,12Z,15Z)/18:3(6Z,9Z,12Z)/0:0); DG(18:4(6Z,9Z,12Z,15Z)/18:3(9Z,12Z,15Z)/0:0); DG(18:4(6Z,9Z,12Z,15Z)/18:4(6Z,9Z,12Z,15Z)/0:0); DG(18:4(6Z,9Z,12Z,15Z)/20:0/0:0); DG(18:4(6Z,9Z,12Z,15Z)/20:1(11Z)/0:0); DG(18:4(6Z,9Z,12Z,15Z)/20:2(11Z,14Z)/0:0); DG(18:4(6Z,9Z,12Z,15Z)/20:3(5Z,8Z,11Z)/0:0); DG(18:4(6Z,9Z,12Z,15Z)/20:3(8Z,11Z,14Z)/0:0); DG(18:4(6Z,9Z,12Z,15Z)/20:4(5Z,8Z,11Z,14Z)/0:0); DG(18:4(6Z,9Z,12Z,15Z)/20:4(8Z,11Z,14Z,17Z)/0:0); DG(18:4(6Z,9Z,12Z,15Z)/20:5(5Z,8Z,11Z,14Z,17Z)/0:0); DG(18:4(6Z,9Z,12Z,15Z)/22:0/0:0); DG(18:4(6Z,9Z,12Z,15Z)/22:1(13Z)/0:0); DG(18:4(6Z,9Z,12Z,15Z)/22:2(13Z,16Z)/0:0); DG(18:4(6Z,9Z,12Z,15Z)/22:4(7Z,10Z,13Z,16Z)/0:0); DG(18:4(6Z,9Z,12Z,15Z)/22:5(4Z,7Z,10Z,13Z,16Z)/0:0); DG(18:4(6Z,9Z,12Z,15Z)/22:5(7Z,10Z,13Z,16Z,19Z)/0:0); DG(18:4(6Z,9Z,12Z,15Z)/22:6(4Z,7Z,10Z,13Z,16Z,19Z)/0:0); DG(18:4(6Z,9Z,12Z,15Z)/24:0/0:0); DG(18:4(6Z,9Z,12Z,15Z)/24:1(15Z)/0:0); DG(20:0/14:0/0:0); DG(20:0/14:1(9Z)/0:0); DG(20:0/15:0/0:0); DG(20:0/16:0/0:0); DG(20:0/16:1(9Z)/0:0); DG(20:0/18:0/0:0); DG(20:0/18:1(11Z)/0:0); DG(20:0/18:1(9Z)/0:0); DG(20:0/18:2(9Z,12Z)/0:0); DG(20:0/18:3(6Z,9Z,12Z)/0:0); DG(20:0/18:3(9Z,12Z,15Z)/0:0); DG(20:0/18:4(6Z,9Z,12Z,15Z)/0:0); DG(20:0/20:0/0:0); DG(20:0/20:1(11Z)/0:0); DG(20:0/20:2(11Z,14Z)/0:0); DG(20:0/20:3(5Z,8Z,11Z)/0:0); DG(20:0/20:3(8Z,11Z,14Z)/0:0); DG(20:0/20:4(5Z,8Z,11Z,14Z)/0:0); DG(20:0/20:4(8Z,11Z,14Z,17Z)/0:0); DG(20:0/20:5(5Z,8Z,11Z,14Z,17Z)/0:0); DG(20:0/22:0/0:0); DG(20:0/22:1(13Z)/0:0); DG(20:0/22:2(13Z,16Z)/0:0); DG(20:0/22:4(7Z,10Z,13Z,16Z)/0:0); DG(20:0/22:5(4Z,7Z,10Z,13Z,16Z)/0:0); DG(20:0/22:5(7Z,10Z,13Z,16Z,19Z)/0:0); DG(20:0/22:6(4Z,7Z,10Z,13Z,16Z,19Z)/0:0); DG(20:0/24:0/0:0); DG(20:0/24:1(15Z)/0:0); DG(20:1(11Z)/14:0/0:0); DG(20:1(11Z)/14:1(9Z)/0:0); DG(20:1(11Z)/15:0/0:0); DG(20:1(11Z)/16:0/0:0); DG(20:1(11Z)/16:1(9Z)/0:0); DG(20:1(11Z)/18:0/0:0); DG(20:1(11Z)/18:1(11Z)/0:0); DG(20:1(11Z)/18:1(9Z)/0:0); DG(20:1(11Z)/18:2(9Z,12Z)/0:0); DG(20:1(11Z)/18:3(6Z,9Z,12Z)/0:0); DG(20:1(11Z)/18:3(9Z,12Z,15Z)/0:0); DG(20:1(11Z)/18:4(6Z,9Z,12Z,15Z)/0:0); DG(20:1(11Z)/20:0/0:0); DG(20:1(11Z)/20:1(11Z)/0:0); DG(20:1(11Z)/20:2(11Z,14Z)/0:0); DG(20:1(11Z)/20:3(5Z,8Z,11Z)/0:0); DG(20:1(11Z)/20:3(8Z,11Z,14Z)/0:0); DG(20:1(11Z)/20:4(5Z,8Z,11Z,14Z)/0:0); DG(20:1(11Z)/20:4(8Z,11Z,14Z,17Z)/0:0); DG(20:1(11Z)/20:5(5Z,8Z,11Z,14Z,17Z)/0:0); DG(20:1(11Z)/22:0/0:0); DG(20:1(11Z)/22:1(13Z)/0:0); DG(20:1(11Z)/22:2(13Z,16Z)/0:0); DG(20:1(11Z)/22:4(7Z,10Z,13Z,16Z)/0:0); DG(20:1(11Z)/22:5(4Z,7Z,10Z,13Z,16Z)/0:0); DG(20:1(11Z)/22:5(7Z,10Z,13Z,16Z,19Z)/0:0); DG(20:1(11Z)/22:6(4Z,7Z,10Z,13Z,16Z,19Z)/0:0); DG(20:1(11Z)/24:0/0:0); DG(20:1(11Z)/24:1(15Z)/0:0); DG(20:2(11Z,14Z)/14:0/0:0); DG(20:2(11Z,14Z)/14:1(9Z)/0:0); DG(20:2(11Z,14Z)/15:0/0:0); DG(20:2(11Z,14Z)/16:0/0:0); DG(20:2(11Z,14Z)/16:1(9Z)/0:0); DG(20:2(11Z,14Z)/18:0/0:0); DG(20:2(11Z,14Z)/18:1(11Z)/0:0); DG(20:2(11Z,14Z)/18:1(9Z)/0:0); DG(20:2(11Z,14Z)/18:2(9Z,12Z)/0:0); DG(20:2(11Z,14Z)/18:3(6Z,9Z,12Z)/0:0); DG(20:2(11Z,14Z)/18:3(9Z,12Z,15Z)/0:0); DG(20:2(11Z,14Z)/18:4(6Z,9Z,12Z,15Z)/0:0); DG(20:2(11Z,14Z)/20:0/0:0); DG(20:2(11Z,14Z)/20:1(11Z)/0:0); DG(20:2(11Z,14Z)/20:2(11Z,14Z)/0:0); DG(20:2(11Z,14Z)/20:3(5Z,8Z,11Z)/0:0); DG(20:2(11Z,14Z)/20:3(8Z,11Z,14Z)/0:0); DG(20:2(11Z,14Z)/20:4(5Z,8Z,11Z,14Z)/0:0); DG(20:2(11Z,14Z)/20:4(8Z,11Z,14Z,17Z)/0:0); DG(20:2(11Z,14Z)/20:5(5Z,8Z,11Z,14Z,17Z)/0:0); DG(20:2(11Z,14Z)/22:0/0:0); DG(20:2(11Z,14Z)/22:1(13Z)/0:0); DG(20:2(11Z,14Z)/22:2(13Z,16Z)/0:0); DG(20:2(11Z,14Z)/22:4(7Z,10Z,13Z,16Z)/0:0); DG(20:2(11Z,14Z)/22:5(4Z,7Z,10Z,13Z,16Z)/0:0); DG(20:2(11Z,14Z)/22:5(7Z,10Z,13Z,16Z,19Z)/0:0); DG(20:2(11Z,14Z)/22:6(4Z,7Z,10Z,13Z,16Z,19Z)/0:0); DG(20:2(11Z,14Z)/24:0/0:0); DG(20:2(11Z,14Z)/24:1(15Z)/0:0); DG(20:3(5Z,8Z,11Z)/14:0/0:0); DG(20:3(5Z,8Z,11Z)/14:1(9Z)/0:0); DG(20:3(5Z,8Z,11Z)/15:0/0:0); DG(20:3(5Z,8Z,11Z)/16:0/0:0); DG(20:3(5Z,8Z,11Z)/16:1(9Z)/0:0); DG(20:3(5Z,8Z,11Z)/18:0/0:0); DG(20:3(5Z,8Z,11Z)/18:1(11Z)/0:0); DG(20:3(5Z,8Z,11Z)/18:1(9Z)/0:0); DG(20:3(5Z,8Z,11Z)/18:2(9Z,12Z)/0:0); DG(20:3(5Z,8Z,11Z)/18:3(6Z,9Z,12Z)/0:0); DG(20:3(5Z,8Z,11Z)/18:3(9Z,12Z,15Z)/0:0); DG(20:3(5Z,8Z,11Z)/18:4(6Z,9Z,12Z,15Z)/0:0); DG(20:3(5Z,8Z,11Z)/20:0/0:0); DG(20:3(5Z,8Z,11Z)/20:1(11Z)/0:0); DG(20:3(5Z,8Z,11Z)/20:2(11Z,14Z)/0:0); DG(20:3(5Z,8Z,11Z)/20:3(5Z,8Z,11Z)/0:0); DG(20:3(5Z,8Z,11Z)/20:3(8Z,11Z,14Z)/0:0); DG(20:3(5Z,8Z,11Z)/20:4(5Z,8Z,11Z,14Z)/0:0); DG(20:3(5Z,8Z,11Z)/20:4(8Z,11Z,14Z,17Z)/0:0); DG(20:3(5Z,8Z,11Z)/20:5(5Z,8Z,11Z,14Z,17Z)/0:0); DG(20:3(5Z,8Z,11Z)/22:0/0:0); DG(20:3(5Z,8Z,11Z)/22:1(13Z)/0:0); DG(20:3(5Z,8Z,11Z)/22:2(13Z,16Z)/0:0); DG(20:3(5Z,8Z,11Z)/22:4(7Z,10Z,13Z,16Z)/0:0); DG(20:3(5Z,8Z,11Z)/22:5(4Z,7Z,10Z,13Z,16Z)/0:0); DG(20:3(5Z,8Z,11Z)/22:5(7Z,10Z,13Z,16Z,19Z)/0:0); DG(20:3(5Z,8Z,11Z)/22:6(4Z,7Z,10Z,13Z,16Z,19Z)/0:0); DG(20:3(5Z,8Z,11Z)/24:0/0:0); DG(20:3(5Z,8Z,11Z)/24:1(15Z)/0:0); DG(20:3(8Z,11Z,14Z)/14:0/0:0); DG(20:3(8Z,11Z,14Z)/14:1(9Z)/0:0); DG(20:3(8Z,11Z,14Z)/15:0/0:0); DG(20:3(8Z,11Z,14Z)/16:0/0:0); DG(20:3(8Z,11Z,14Z)/16:1(9Z)/0:0); DG(20:3(8Z,11Z,14Z)/18:0/0:0); DG(20:3(8Z,11Z,14Z)/18:1(11Z)/0:0); DG(20:3(8Z,11Z,14Z)/18:1(9Z)/0:0); DG(20:3(8Z,11Z,14Z)/18:2(9Z,12Z)/0:0); DG(20:3(8Z,11Z,14Z)/18:3(6Z,9Z,12Z)/0:0); DG(20:3(8Z,11Z,14Z)/18:3(9Z,12Z,15Z)/0:0); DG(20:3(8Z,11Z,14Z)/18:4(6Z,9Z,12Z,15Z)/0:0); DG(20:3(8Z,11Z,14Z)/20:0/0:0); DG(20:3(8Z,11Z,14Z)/20:1(11Z)/0:0); DG(20:3(8Z,11Z,14Z)/20:2(11Z,14Z)/0:0); DG(20:3(8Z,11Z,14Z)/20:3(5Z,8Z,11Z)/0:0); DG(20:3(8Z,11Z,14Z)/20:3(8Z,11Z,14Z)/0:0); DG(20:3(8Z,11Z,14Z)/20:4(5Z,8Z,11Z,14Z)/0:0); DG(20:3(8Z,11Z,14Z)/20:4(8Z,11Z,14Z,17Z)/0:0); DG(20:3(8Z,11Z,14Z)/20:5(5Z,8Z,11Z,14Z,17Z)/0:0); DG(20:3(8Z,11Z,14Z)/22:0/0:0); DG(20:3(8Z,11Z,14Z)/22:1(13Z)/0:0); DG(20:3(8Z,11Z,14Z)/22:2(13Z,16Z)/0:0); DG(20:3(8Z,11Z,14Z)/22:4(7Z,10Z,13Z,16Z)/0:0); DG(20:3(8Z,11Z,14Z)/22:5(4Z,7Z,10Z,13Z,16Z)/0:0); DG(20:3(8Z,11Z,14Z)/22:5(7Z,10Z,13Z,16Z,19Z)/0:0); DG(20:3(8Z,11Z,14Z)/22:6(4Z,7Z,10Z,13Z,16Z,19Z)/0:0); DG(20:3(8Z,11Z,14Z)/24:0/0:0); DG(20:3(8Z,11Z,14Z)/24:1(15Z)/0:0); DG(20:4(5Z,8Z,11Z,14Z)/14:0/0:0); DG(20:4(5Z,8Z,11Z,14Z)/14:1(9Z)/0:0); DG(20:4(5Z,8Z,11Z,14Z)/15:0/0:0); DG(20:4(5Z,8Z,11Z,14Z)/16:0/0:0); DG(20:4(5Z,8Z,11Z,14Z)/16:1(9Z)/0:0); DG(20:4(5Z,8Z,11Z,14Z)/18:0/0:0); DG(20:4(5Z,8Z,11Z,14Z)/18:1(11Z)/0:0); DG(20:4(5Z,8Z,11Z,14Z)/18:1(9Z)/0:0); DG(20:4(5Z,8Z,11Z,14Z)/18:2(9Z,12Z)/0:0); DG(20:4(5Z,8Z,11Z,14Z)/18:3(6Z,9Z,12Z)/0:0); DG(20:4(5Z,8Z,11Z,14Z)/18:3(9Z,12Z,15Z)/0:0); DG(20:4(5Z,8Z,11Z,14Z)/18:4(6Z,9Z,12Z,15Z)/0:0); DG(20:4(5Z,8Z,11Z,14Z)/20:0/0:0); DG(20:4(5Z,8Z,11Z,14Z)/20:1(11Z)/0:0); DG(20:4(5Z,8Z,11Z,14Z)/20:2(11Z,14Z)/0:0); DG(20:4(5Z,8Z,11Z,14Z)/20:3(5Z,8Z,11Z)/0:0); DG(20:4(5Z,8Z,11Z,14Z)/20:3(8Z,11Z,14Z)/0:0); DG(20:4(5Z,8Z,11Z,14Z)/20:4(5Z,8Z,11Z,14Z)/0:0); DG(20:4(5Z,8Z,11Z,14Z)/20:4(8Z,11Z,14Z,17Z)/0:0); DG(20:4(5Z,8Z,11Z,14Z)/20:5(5Z,8Z,11Z,14Z,17Z)/0:0); DG(20:4(5Z,8Z,11Z,14Z)/22:0/0:0); DG(20:4(5Z,8Z,11Z,14Z)/22:1(13Z)/0:0); DG(20:4(5Z,8Z,11Z,14Z)/22:2(13Z,16Z)/0:0); DG(20:4(5Z,8Z,11Z,14Z)/22:4(7Z,10Z,13Z,16Z)/0:0); DG(20:4(5Z,8Z,11Z,14Z)/22:5(4Z,7Z,10Z,13Z,16Z)/0:0); DG(20:4(5Z,8Z,11Z,14Z)/22:5(7Z,10Z,13Z,16Z,19Z)/0:0); DG(20:4(5Z,8Z,11Z,14Z)/22:6(4Z,7Z,10Z,13Z,16Z,19Z)/0:0); DG(20:4(5Z,8Z,11Z,14Z)/24:0/0:0); DG(20:4(5Z,8Z,11Z,14Z)/24:1(15Z)/0:0); DG(20:4(8Z,11Z,14Z,17Z)/14:0/0:0); DG(20:4(8Z,11Z,14Z,17Z)/14:1(9Z)/0:0); DG(20:4(8Z,11Z,14Z,17Z)/15:0/0:0); DG(20:4(8Z,11Z,14Z,17Z)/16:0/0:0); DG(20:4(8Z,11Z,14Z,17Z)/16:1(9Z)/0:0); DG(20:4(8Z,11Z,14Z,17Z)/18:0/0:0); DG(20:4(8Z,11Z,14Z,17Z)/18:1(11Z)/0:0); DG(20:4(8Z,11Z,14Z,17Z)/18:1(9Z)/0:0); DG(20:4(8Z,11Z,14Z,17Z)/18:2(9Z,12Z)/0:0); DG(20:4(8Z,11Z,14Z,17Z)/18:3(6Z,9Z,12Z)/0:0); DG(20:4(8Z,11Z,14Z,17Z)/18:3(9Z,12Z,15Z)/0:0); DG(20:4(8Z,11Z,14Z,17Z)/18:4(6Z,9Z,12Z,15Z)/0:0); DG(20:4(8Z,11Z,14Z,17Z)/20:0/0:0); DG(20:4(8Z,11Z,14Z,17Z)/20:1(11Z)/0:0); DG(20:4(8Z,11Z,14Z,17Z)/20:2(11Z,14Z)/0:0); DG(20:4(8Z,11Z,14Z,17Z)/20:3(5Z,8Z,11Z)/0:0); DG(20:4(8Z,11Z,14Z,17Z)/20:3(8Z,11Z,14Z)/0:0); DG(20:4(8Z,11Z,14Z,17Z)/20:4(5Z,8Z,11Z,14Z)/0:0); DG(20:4(8Z,11Z,14Z,17Z)/20:4(8Z,11Z,14Z,17Z)/0:0); DG(20:4(8Z,11Z,14Z,17Z)/20:5(5Z,8Z,11Z,14Z,17Z)/0:0); DG(20:4(8Z,11Z,14Z,17Z)/22:0/0:0); DG(20:4(8Z,11Z,14Z,17Z)/22:1(13Z)/0:0); DG(20:4(8Z,11Z,14Z,17Z)/22:2(13Z,16Z)/0:0); DG(20:4(8Z,11Z,14Z,17Z)/22:4(7Z,10Z,13Z,16Z)/0:0); DG(20:4(8Z,11Z,14Z,17Z)/22:5(4Z,7Z,10Z,13Z,16Z)/0:0); DG(20:4(8Z,11Z,14Z,17Z)/22:5(7Z,10Z,13Z,16Z,19Z)/0:0); DG(20:4(8Z,11Z,14Z,17Z)/22:6(4Z,7Z,10Z,13Z,16Z,19Z)/0:0); DG(20:4(8Z,11Z,14Z,17Z)/24:0/0:0); DG(20:4(8Z,11Z,14Z,17Z)/24:1(15Z)/0:0); DG(20:5(5Z,8Z,11Z,14Z,17Z)/14:0/0:0); DG(20:5(5Z,8Z,11Z,14Z,17Z)/14:1(9Z)/0:0); DG(20:5(5Z,8Z,11Z,14Z,17Z)/15:0/0:0); DG(20:5(5Z,8Z,11Z,14Z,17Z)/16:0/0:0); DG(20:5(5Z,8Z,11Z,14Z,17Z)/16:1(9Z)/0:0); DG(20:5(5Z,8Z,11Z,14Z,17Z)/18:0/0:0); DG(20:5(5Z,8Z,11Z,14Z,17Z)/18:1(11Z)/0:0); DG(20:5(5Z,8Z,11Z,14Z,17Z)/18:1(9Z)/0:0); DG(20:5(5Z,8Z,11Z,14Z,17Z)/18:2(9Z,12Z)/0:0); DG(20:5(5Z,8Z,11Z,14Z,17Z)/18:3(6Z,9Z,12Z)/0:0); DG(20:5(5Z,8Z,11Z,14Z,17Z)/18:3(9Z,12Z,15Z)/0:0); DG(20:5(5Z,8Z,11Z,14Z,17Z)/18:4(6Z,9Z,12Z,15Z)/0:0); DG(20:5(5Z,8Z,11Z,14Z,17Z)/20:0/0:0); DG(20:5(5Z,8Z,11Z,14Z,17Z)/20:1(11Z)/0:0); DG(20:5(5Z,8Z,11Z,14Z,17Z)/20:2(11Z,14Z)/0:0); DG(20:5(5Z,8Z,11Z,14Z,17Z)/20:3(5Z,8Z,11Z)/0:0); DG(20:5(5Z,8Z,11Z,14Z,17Z)/20:3(8Z,11Z,14Z)/0:0); DG(20:5(5Z,8Z,11Z,14Z,17Z)/20:4(5Z,8Z,11Z,14Z)/0:0); DG(20:5(5Z,8Z,11Z,14Z,17Z)/20:4(8Z,11Z,14Z,17Z)/0:0); DG(20:5(5Z,8Z,11Z,14Z,17Z)/20:5(5Z,8Z,11Z,14Z,17Z)/0:0); DG(20:5(5Z,8Z,11Z,14Z,17Z)/22:0/0:0); DG(20:5(5Z,8Z,11Z,14Z,17Z)/22:1(13Z)/0:0); DG(20:5(5Z,8Z,11Z,14Z,17Z)/22:2(13Z,16Z)/0:0); DG(20:5(5Z,8Z,11Z,14Z,17Z)/22:4(7Z,10Z,13Z,16Z)/0:0); DG(20:5(5Z,8Z,11Z,14Z,17Z)/22:5(4Z,7Z,10Z,13Z,16Z)/0:0); DG(20:5(5Z,8Z,11Z,14Z,17Z)/22:5(7Z,10Z,13Z,16Z,19Z)/0:0); DG(20:5(5Z,8Z,11Z,14Z,17Z)/22:6(4Z,7Z,10Z,13Z,16Z,19Z)/0:0); DG(20:5(5Z,8Z,11Z,14Z,17Z)/24:0/0:0); DG(20:5(5Z,8Z,11Z,14Z,17Z)/24:1(15Z)/0:0); DG(22:0/14:0/0:0); DG(22:0/14:1(9Z)/0:0); DG(22:0/15:0/0:0); DG(22:0/16:0/0:0); DG(22:0/16:1(9Z)/0:0); DG(22:0/18:0/0:0); DG(22:0/18:1(11Z)/0:0); DG(22:0/18:1(9Z)/0:0); DG(22:0/18:2(9Z,12Z)/0:0); DG(22:0/18:3(6Z,9Z,12Z)/0:0); DG(22:0/18:3(9Z,12Z,15Z)/0:0); DG(22:0/18:4(6Z,9Z,12Z,15Z)/0:0); DG(22:0/20:0/0:0); DG(22:0/20:1(11Z)/0:0); DG(22:0/20:2(11Z,14Z)/0:0); DG(22:0/20:3(5Z,8Z,11Z)/0:0); DG(22:0/20:3(8Z,11Z,14Z)/0:0); DG(22:0/20:4(5Z,8Z,11Z,14Z)/0:0); DG(22:0/20:4(8Z,11Z,14Z,17Z)/0:0)

Protein: Short transient receptor potential channel 7 (gene TRPC7, UniProt Q9HCX4, HMDBP08079, locus 5q31.1); also called TRP-7, Transient receptor protein 7, TrpC7, hTRP7 (part 1 of 2)